SRR9205920.asm1 (Gibbons-Lab/2021_microbiome_course_data): Valine, leucine and isoleucine degradation
Organism: an organism or community that the file does not name
3 reactions and 6 genes.
The model file names no subsystems; reactions are grouped by the subsystem or pathway that their identifiers have in BiGG, VMH, KEGG or MetaCyc, so a group may be only a fragment of its pathway.

1. 2-oxoisovalerate dehydrogenase (acylating; 4-methyl-2-oxopentaoate), EC 1.2.1.25
   4-Methyl-2-oxopentanoate + CoA + NAD+ <=> CO2 + Isovaleryl-CoA + NADH  (cytosol)
   Genes: (k141_113_2 and k141_113_5) or (k141_113_4 and k141_113_5) or (k141_113_4 and k141_30_2) or (k141_113_4 and k141_9_14) or (k141_113_4 and k141_113_5 and k141_78_41) or (k141_113_4 and k141_113_5 and k141_9_14)
   Rhea 25177, 25178; KEGG R01651; MetaNetX MNXR102172

2. 2-oxoisovalerate dehydrogenase (acylating; 3-methyl-2-oxobutanoate), EC 1.2.1.25
   3-Methyl-2-oxobutanoate + CoA + NAD+ => CO2 + Isobutyryl-CoA + NADH  (cytosol)
   Genes: (k141_113_2 and k141_113_5) or (k141_113_4 and k141_113_5) or (k141_113_4 and k141_30_2) or (k141_113_4 and k141_9_14) or (k141_113_4 and k141_113_5 and k141_78_41) or (k141_113_4 and k141_113_5 and k141_9_14)
   Rhea 13997, 13998; KEGG R01210; MetaNetX MNXR102173

3. 2-oxoisovalerate dehydrogenase (acylating; 3-methyl-2-oxopentanoate), EC 1.2.1.25
   (S)-3-Methyl-2-oxopentanoate + CoA + NAD+ => 2-Methylbutanoyl-CoA + CO2 + NADH  (cytosol)
   Genes: (k141_113_2 and k141_113_5) or (k141_113_4 and k141_113_5) or (k141_113_4 and k141_30_2) or (k141_113_4 and k141_9_14) or (k141_113_4 and k141_113_5 and k141_78_41) or (k141_113_4 and k141_113_5 and k141_9_14)
   Rhea 30907, 30908; MetaNetX MNXR102174

Genes: k141_113_2, k141_113_5, k141_113_4, k141_30_2, k141_9_14, k141_78_41